Pathway: Carbon metabolism - Alteromonas sp. Mac2
KEGG pathway alz01200
Organism: Alteromonas sp. Mac2 (Prokaryotes > Bacteria > other Gammaproteobacteria > Alteromonas)
Derived from the reference map by orthology, which does not show that the pathway is active here.
Class: Pathway map

Carbon metabolism is the most basic aspect of life. This map presents an overall view of central carbon metabolism, where the number of carbons is shown for each compound denoted by a circle, excluding a cofactor (CoA, CoM, THF, or THMPT) that is replaced by an asterisk. The map contains carbon utilization pathways of glycolysis (map00010), pentose phosphate pathway (map00030), and citrate cycle (map00020), and six known carbon fixation pathways (map00710 and map00720) as well as some pathways of methane metabolism (map00680). The six carbon fixation pathways are: (1) reductive pentose phosphate cycle (Calvin cycle) in plants and cyanobacteria that perform oxygenic photosynthesis, (2) reductive citrate cycle in photosynthetic green sulfur bacteria and some chemolithoautotrophs, (3) 3-hydroxypropionate bi-cycle in photosynthetic green nonsulfur bacteria, two variants of 4-hydroxybutyrate pathways in Crenarchaeota called (4) hydroxypropionate-hydroxybutyrate cycle and (5) dicarboxylate-hydroxybutyrate cycle, and (6) reductive acetyl-CoA pathway in methanogenic bacteria.

## Pentose phosphate pathway (Pentose phosphate cycle) (module M00004, complete in this genome)
1) beta-D-Glucose 6-phosphate => D-Glucono-1,5-lactone 6-phosphate. beta-D-Glucose 6-phosphate + NADP+ <=> D-Glucono-1,5-lactone 6-phosphate + NADPH + H+ (R02736, EC 1.1.1.363, 1.1.1.49). Catalysed by glucose-6-phosphate 1-dehydrogenase: AV940_11470. Alternatively: beta-D-Glucose 6-phosphate + NAD+ <=> D-Glucono-1,5-lactone 6-phosphate + NADH + H+ (R10907, EC 1.1.1.363). Catalysed by glucose-6-phosphate 1-dehydrogenase: AV940_11470.
2) D-Glucono-1,5-lactone 6-phosphate => 6-Phospho-D-gluconate. D-Glucono-1,5-lactone 6-phosphate + H2O <=> 6-Phospho-D-gluconate (R02035, EC 3.1.1.31). Catalysed by 6-phosphogluconolactonase: AV940_11465.
3) 6-Phospho-D-gluconate => D-Ribulose 5-phosphate. 6-Phospho-D-gluconate + NADP+ <=> D-Ribulose 5-phosphate + CO2 + NADPH + H+ (R01528, EC 1.1.1.44). Catalysed by 6-phosphogluconate dehydrogenase: AV940_11420. Alternatively: 6-Phospho-D-gluconate + NAD+ <=> D-Ribulose 5-phosphate + CO2 + NADH + H+ (R10221, EC 1.1.1.343). Catalysed by 6-phosphogluconate dehydrogenase: AV940_11420.
4) D-Ribulose 5-phosphate <=> D-Xylulose 5-phosphate (R01529, EC 5.1.3.1). Catalysed by ribulose-phosphate 3-epimerase: AV940_02055.
5) From the product of step 3: D-Ribulose 5-phosphate <=> D-Ribose 5-phosphate. D-Ribose 5-phosphate <=> D-Ribulose 5-phosphate (R01056, EC 5.3.1.6). Catalysed by ribose 5-phosphate isomerase A: AV940_14870.
6) D-Ribose 5-phosphate + D-Xylulose 5-phosphate <=> Sedoheptulose 7-phosphate + D-Glyceraldehyde 3-phosphate. Sedoheptulose 7-phosphate + D-Glyceraldehyde 3-phosphate <=> D-Ribose 5-phosphate + D-Xylulose 5-phosphate (R01641, EC 2.2.1.1). Catalysed by transketolase: AV940_04170.
7) Sedoheptulose 7-phosphate + D-Glyceraldehyde 3-phosphate <=> D-Erythrose 4-phosphate + D-Fructose 6-phosphate (R08575, EC 2.2.1.2). Catalysed by transaldolase: AV940_15275.
8) D-Erythrose 4-phosphate + D-Xylulose 5-phosphate <=> D-Fructose 6-phosphate + D-Glyceraldehyde 3-phosphate. D-Fructose 6-phosphate + D-Glyceraldehyde 3-phosphate <=> D-Erythrose 4-phosphate + D-Xylulose 5-phosphate (R01067, EC 2.2.1.1). Catalysed by transketolase: AV940_04170.
9) D-Fructose 6-phosphate <=> alpha-D-Glucose 6-phosphate. alpha-D-Glucose 6-phosphate <=> D-Fructose 6-phosphate (R13199, EC 5.3.1.9). Catalysed by glucose-6-phosphate isomerase: AV940_15280.
10) alpha-D-Glucose 6-phosphate <=> beta-D-Glucose 6-phosphate (R02739, EC 5.3.1.9). Catalysed by glucose-6-phosphate isomerase: AV940_15280.

## Glycolysis (Embden-Meyerhof pathway), glucose => pyruvate (module M00001, complete in this genome)
1) alpha-D-Glucose => alpha-D-Glucose 6-phosphate. ATP + alpha-D-Glucose <=> ADP + alpha-D-Glucose 6-phosphate (R01786, EC 2.7.1.2). Catalysed by glucokinase: glk (AV940_11455).
2) alpha-D-Glucose 6-phosphate <=> D-Fructose 6-phosphate. Reaction R13199 (AV940_15280), as in step 9 of module M00004.
3) D-Fructose 6-phosphate => D-Fructose 1,6-bisphosphate. ATP + D-Fructose 6-phosphate <=> ADP + D-Fructose 1,6-bisphosphate (R00756, EC 2.7.1.11). Catalysed by 6-phosphofructokinase 1: AV940_10170.
4) D-Fructose 1,6-bisphosphate <=> Glycerone phosphate + D-Glyceraldehyde 3-phosphate (R01068, EC 4.1.2.13). Catalysed by fructose-bisphosphate aldolase, class I: AV940_04185.
5) Glycerone phosphate <=> D-Glyceraldehyde 3-phosphate. D-Glyceraldehyde 3-phosphate <=> Glycerone phosphate (R01015, EC 5.3.1.1). Catalysed by triosephosphate isomerase (TIM): AV940_06365.
6) D-Glyceraldehyde 3-phosphate <=> 3-Phospho-D-glyceroyl phosphate. D-Glyceraldehyde 3-phosphate + Orthophosphate + NAD+ <=> 3-Phospho-D-glyceroyl phosphate + NADH + H+ (R01061, EC 1.2.1.12). Catalysed by glyceraldehyde 3-phosphate dehydrogenase (phosphorylating): AV940_11405, AV940_11440.
7) 3-Phospho-D-glyceroyl phosphate <=> 3-Phospho-D-glycerate. ATP + 3-Phospho-D-glycerate <=> ADP + 3-Phospho-D-glyceroyl phosphate (R01512, EC 2.7.2.3). Catalysed by phosphoglycerate kinase: AV940_04180.
8) 3-Phospho-D-glycerate <=> 2-Phospho-D-glycerate. 2-Phospho-D-glycerate <=> 3-Phospho-D-glycerate (R01518, EC 5.4.2.11). Catalysed by 2,3-bisphosphoglycerate-dependent phosphoglycerate mutase: gpmA (AV940_01770).
9) 2-Phospho-D-glycerate <=> Phosphoenolpyruvate. 2-Phospho-D-glycerate <=> Phosphoenolpyruvate + H2O (R00658, EC 4.2.1.11). Catalysed by enolase 1/2/3: eno (AV940_04600).
10) Phosphoenolpyruvate => Pyruvate. ATP + Pyruvate <=> ADP + Phosphoenolpyruvate (R00200, EC 2.7.1.40). Catalysed by pyruvate kinase: AV940_11480.

## Citrate cycle (TCA cycle, Krebs cycle) (module M00009, complete in this genome)
1) Acetyl-CoA + Oxaloacetate <=> Citrate. Citrate + CoA <=> Acetyl-CoA + H2O + Oxaloacetate (R00351, EC 2.3.3.1, 2.3.3.5). Catalysed by citrate synthase: gltA (AV940_10420); 2-methylcitrate synthase: AV940_15510.
2) Citrate => Isocitrate. Citrate <=> cis-Aconitate + H2O (R01325, EC 4.2.1.3). Catalysed by aconitate hydratase: acnA (AV940_01775); aconitate hydratase 2 / 2-methylisocitrate dehydratase: AV940_03770, AV940_03780. Then: Isocitrate <=> cis-Aconitate + H2O (R01900, EC 4.2.1.3). Catalysed by aconitate hydratase: acnA; aconitate hydratase 2 / 2-methylisocitrate dehydratase: AV940_03770, AV940_03780. Alternatively: Citrate <=> Isocitrate (R01324, EC 4.2.1.3). Catalysed by aconitate hydratase: acnA; aconitate hydratase 2 / 2-methylisocitrate dehydratase: AV940_03770, AV940_03780.
3) Isocitrate => 2-Oxoglutarate. Isocitrate + NADP+ <=> Oxalosuccinate + NADPH + H+ (R01899, EC 1.1.1.42). Catalysed by isocitrate dehydrogenase: AV940_06555. Then: Oxalosuccinate <=> 2-Oxoglutarate + CO2 (R00268, EC 1.1.1.42). Catalysed by isocitrate dehydrogenase: AV940_06555. Alternatively: Isocitrate + NADP+ <=> 2-Oxoglutarate + CO2 + NADPH + H+ (R00267, EC 1.1.1.42). Catalysed by isocitrate dehydrogenase: AV940_06555. Alternatively: Isocitrate + NAD+ <=> 2-Oxoglutarate + CO2 + NADH + H+ (R00709, EC 1.1.1.41). Catalysed by isocitrate dehydrogenase (NAD+): AV940_04765.
4) 2-Oxoglutarate + Enzyme N6-(lipoyl)lysine => [Dihydrolipoyllysine-residue succinyltransferase] S-succinyldihydrolipoyllysine. 2-Oxoglutarate + Thiamin diphosphate <=> 3-Carboxy-1-hydroxypropyl-ThPP + CO2 (R00621, EC 1.2.4.2). Catalysed by 2-oxoglutarate dehydrogenase E1 component: AV940_10395. Then: 3-Carboxy-1-hydroxypropyl-ThPP + Enzyme N6-(lipoyl)lysine <=> [Dihydrolipoyllysine-residue succinyltransferase] S-succinyldihydrolipoyllysine + Thiamin diphosphate (R03316, EC 1.2.4.2). Catalysed by 2-oxoglutarate dehydrogenase E1 component: AV940_10395. Alternatively: 2-Oxoglutarate + Enzyme N6-(lipoyl)lysine <=> [Dihydrolipoyllysine-residue succinyltransferase] S-succinyldihydrolipoyllysine + CO2 (R01700, EC 1.2.4.2). Catalysed by 2-oxoglutarate dehydrogenase E1 component: AV940_10395.
5) [Dihydrolipoyllysine-residue succinyltransferase] S-succinyldihydrolipoyllysine => Succinyl-CoA + Enzyme N6-(dihydrolipoyl)lysine. Succinyl-CoA + Enzyme N6-(dihydrolipoyl)lysine <=> CoA + [Dihydrolipoyllysine-residue succinyltransferase] S-succinyldihydrolipoyllysine (R02570, EC 2.3.1.61). Catalysed by 2-oxoglutarate dehydrogenase E2 component (dihydrolipoamide succinyltransferase): AV940_10390.
6) Enzyme N6-(dihydrolipoyl)lysine => Enzyme N6-(lipoyl)lysine. Enzyme N6-(dihydrolipoyl)lysine + NAD+ <=> Enzyme N6-(lipoyl)lysine + NADH + H+ (R07618, EC 1.8.1.4). Catalysed by dihydrolipoyl dehydrogenase: AV940_14935.
7) Succinyl-CoA <=> Succinate. ATP + Succinate + CoA <=> ADP + Orthophosphate + Succinyl-CoA (R00405, EC 6.2.1.5). Catalysed by succinyl-CoA synthetase alpha subunit: AV940_10380; succinyl-CoA synthetase beta subunit: sucC (AV940_10385).
8) Succinate <=> Fumarate. Quinone + Succinate <=> Hydroquinone + Fumarate (R02164, EC 1.3.5.1). Catalysed by succinate dehydrogenase flavoprotein subunit: sdhA (AV940_10405); succinate dehydrogenase iron-sulfur subunit: sdhB (AV940_10400); succinate dehydrogenase cytochrome b subunit: AV940_10415; succinate dehydrogenase membrane anchor subunit: sdhD (AV940_10410).
9) Fumarate <=> (S)-Malate. (S)-Malate <=> Fumarate + H2O (R01082, EC 4.2.1.2). Catalysed by fumarate hydratase, class I: AV940_05090; fumarate hydratase, class II: aspA (AV940_15735).
10) (S)-Malate <=> Oxaloacetate. (S)-Malate + NAD+ <=> Oxaloacetate + NADH + H+ (R00342, EC 1.1.1.37). Catalysed by malate dehydrogenase: AV940_16930.

## Methylcitrate cycle (module M00982, complete in this genome)
1) Oxaloacetate + Propanoyl-CoA <=> 2-Methylcitrate. 2-Methylcitrate + CoA <=> Propanoyl-CoA + Oxaloacetate + H2O (R00931, EC 2.3.3.5). Catalysed by 2-methylcitrate synthase: AV940_15510.
2) 2-Methylcitrate => 2-Methyl-trans-aconitate. 2-Methylcitrate <=> 2-Methyl-trans-aconitate + H2O (R11263, EC 4.2.1.117). Catalysed by 2-methylcitrate dehydratase (2-methyl-trans-aconitate forming): AV940_15515.
3) 2-Methyl-trans-aconitate <=> (Z)-But-2-ene-1,2,3-tricarboxylate (R11264, EC 5.3.3.-). Catalysed by 2-methylaconitate isomerase: AV940_15520.
4) (Z)-But-2-ene-1,2,3-tricarboxylate <=> (2S,3R)-3-Hydroxybutane-1,2,3-tricarboxylate. (2S,3R)-3-Hydroxybutane-1,2,3-tricarboxylate <=> (Z)-But-2-ene-1,2,3-tricarboxylate + H2O (R04425, EC 4.2.1.99). Catalysed by aconitate hydratase 2 / 2-methylisocitrate dehydratase: AV940_03770, AV940_03780; aconitate hydratase A / 2-methylisocitrate dehydratase: acnA.
5) (2S,3R)-3-Hydroxybutane-1,2,3-tricarboxylate <=> Succinate. (2S,3R)-3-Hydroxybutane-1,2,3-tricarboxylate <=> Pyruvate + Succinate (R00409, EC 4.1.3.30). Catalysed by isocitrate/methylisocitrate lyase: AV940_13445; methylisocitrate lyase: prpB (AV940_15505).
6) Succinate <=> Fumarate. Reaction R02164 (sdhA, sdhB, AV940_10415, sdhD), as in step 8 of module M00009.
7) Fumarate <=> (S)-Malate. Reaction R01082 (AV940_05090, aspA), as in step 9 of module M00009.
8) (S)-Malate <=> Oxaloacetate. Reaction R00342 (AV940_16930), as in step 10 of module M00009.

## Glyoxylate cycle (module M00012, complete in this genome)
1) Acetyl-CoA + Oxaloacetate <=> Citrate. Reaction R00351 (gltA, AV940_15510), as in step 1 of module M00009.
2) Citrate => cis-Aconitate. Reaction R01325 (acnA, AV940_03770, AV940_03780), as in step 2 of module M00009.
3) cis-Aconitate => Isocitrate. Reaction R01900 (acnA, AV940_03770, AV940_03780), as in step 2 of module M00009.
4) Isocitrate => Glyoxylate. Isocitrate <=> Succinate + Glyoxylate (R00479, EC 4.1.3.1). Catalysed by isocitrate/methylisocitrate lyase: AV940_13445.
5) Acetyl-CoA + Glyoxylate <=> (S)-Malate. (S)-Malate + CoA <=> Acetyl-CoA + H2O + Glyoxylate (R00472, EC 2.3.3.9). Catalysed by malate synthase: AV940_13455.
6) (S)-Malate <=> Oxaloacetate. Reaction R00342 (AV940_16930), as in step 10 of module M00009.

## Entner-Doudoroff pathway, glucose-6P => glyceraldehyde-3P + pyruvate (module M00008, complete in this genome)
1) beta-D-Glucose 6-phosphate => D-Glucono-1,5-lactone 6-phosphate. Reaction R02736 (AV940_11470), as in step 1 of module M00004.
2) D-Glucono-1,5-lactone 6-phosphate => 6-Phospho-D-gluconate. Reaction R02035 (AV940_11465), as in step 2 of module M00004.
3) 6-Phospho-D-gluconate => 2-Dehydro-3-deoxy-6-phospho-D-gluconate. 6-Phospho-D-gluconate <=> 2-Dehydro-3-deoxy-6-phospho-D-gluconate + H2O (R02036, EC 4.2.1.12). Catalysed by phosphogluconate dehydratase: AV940_11460.
4) 2-Dehydro-3-deoxy-6-phospho-D-gluconate <=> D-Glyceraldehyde 3-phosphate + Pyruvate (R05605, EC 4.1.2.14). Catalysed by 2-dehydro-3-deoxyphosphogluconate aldolase / (4S)-4-hydroxy-2-oxoglutarate aldolase: AV940_11450, AV940_16395.

## Glycine cleavage system (module M00621, complete in this genome)
1) Glycine + Lipoylprotein <=> [Protein]-S8-aminomethyldihydrolipoyllysine + CO2 (R03425, EC 1.4.4.2). Catalysed by glycine cleavage system P protein (glycine dehydrogenase): AV940_14750.
2) [Protein]-S8-aminomethyldihydrolipoyllysine + Tetrahydrofolate <=> Dihydrolipoylprotein + 5,10-Methylenetetrahydrofolate + Ammonia (R04125, EC 2.1.2.10). Catalysed by glycine cleavage system T protein (aminomethyltransferase): gcvT (AV940_14760).
3) Dihydrolipoylprotein => Lipoylprotein. Dihydrolipoylprotein + NAD+ <=> Lipoylprotein + NADH + H+ (R03815, EC 1.8.1.4). Catalysed by dihydrolipoyl dehydrogenase: AV940_14935.
4) From the substrate of step 2: Glycine + Tetrahydrofolate => Ammonia + 5,10-Methylenetetrahydrofolate. Glycine + Tetrahydrofolate + NAD+ <=> 5,10-Methylenetetrahydrofolate + Ammonia + CO2 + NADH + H+ (R01221, EC 1.4.1.27). Catalysed by glycine cleavage system P protein (glycine dehydrogenase): AV940_14750; dihydrolipoyl dehydrogenase: AV940_14935; glycine cleavage system T protein (aminomethyltransferase): gcvT; glycine cleavage system H protein: AV940_14755.

## Serine biosynthesis, glycerate-3P => serine (module M00020, complete in this genome)
1) 3-Phospho-D-glycerate => 3-Phosphonooxypyruvate. 3-Phospho-D-glycerate + NAD+ <=> 3-Phosphonooxypyruvate + NADH + H+ (R01513, EC 1.1.1.95). Catalysed by D-3-phosphoglycerate dehydrogenase / 2-oxoglutarate reductase: AV940_14875.
2) 3-Phosphonooxypyruvate => O-Phospho-L-serine. O-Phospho-L-serine + 2-Oxoglutarate <=> 3-Phosphonooxypyruvate + L-Glutamate (R04173, EC 2.6.1.52). Catalysed by phosphoserine aminotransferase: AV940_05635.
3) O-Phospho-L-serine => L-Serine. O-Phospho-L-serine + H2O <=> L-Serine + Orthophosphate (R00582, EC 3.1.3.3). Catalysed by phosphoserine phosphatase: AV940_12895.

## Cysteine biosynthesis, serine => cysteine (module M00021, complete in this genome)
1) L-Serine => O-Acetyl-L-serine. L-Serine + Acetyl-CoA <=> O-Acetyl-L-serine + CoA (R00586, EC 2.3.1.30). Catalysed by serine O-acetyltransferase: cysE (AV940_01060), AV940_07345, AV940_13315, AV940_13495.
2) O-Acetyl-L-serine + Hydrogen sulfide => L-Cysteine. O-Acetyl-L-serine + Hydrogen sulfide <=> L-Cysteine + Acetate (R00897, EC 2.5.1.47). Catalysed by cysteine synthase: AV940_05975, AV940_17420.

## Phosphate acetyltransferase-acetate kinase pathway, acetyl-CoA => acetate (module M00579, complete in this genome)
1) Acetyl-CoA <=> Acetyl phosphate. Acetyl-CoA + Orthophosphate <=> CoA + Acetyl phosphate (R00230, EC 2.3.1.8). Catalysed by phosphate acetyltransferase: AV940_07930.
2) Acetyl phosphate <=> Acetate. ATP + Acetate <=> ADP + Acetyl phosphate (R00315, EC 2.7.2.1). Catalysed by acetate kinase: AV940_07935.

## Reductive pentose phosphate cycle (Calvin cycle) (module M00165, partly present)
1) CO2 + D-Ribulose 1,5-bisphosphate => 3-Phospho-D-glycerate. Reaction R00024. No gene is listed for this step.
2) 3-Phospho-D-glycerate <=> 3-Phospho-D-glyceroyl phosphate. Reaction R01512 (AV940_04180), as in step 7 of module M00001.
3) 3-Phospho-D-glyceroyl phosphate <=> D-Glyceraldehyde 3-phosphate. Reaction R01061 (AV940_11405, AV940_11440), as in step 6 of module M00001.
4) D-Glyceraldehyde 3-phosphate <=> Glycerone phosphate. Reaction R01015 (AV940_06365), as in step 5 of module M00001.
5) D-Glyceraldehyde 3-phosphate + Glycerone phosphate <=> D-Fructose 1,6-bisphosphate. Reaction R01068 (AV940_04185), as in step 4 of module M00001.
6) D-Fructose 1,6-bisphosphate => D-Fructose 6-phosphate. D-Fructose 1,6-bisphosphate + H2O <=> D-Fructose 6-phosphate + Orthophosphate (R00762, EC 3.1.3.11). Catalysed by fructose-1,6-bisphosphatase I: AV940_01125.
7) D-Fructose 6-phosphate + D-Glyceraldehyde 3-phosphate <=> D-Erythrose 4-phosphate + D-Xylulose 5-phosphate. Reaction R01067 (AV940_04170), as in step 8 of module M00004.
8) D-Erythrose 4-phosphate + Glycerone phosphate => Sedoheptulose 1,7-bisphosphate. Sedoheptulose 1,7-bisphosphate <=> Glycerone phosphate + D-Erythrose 4-phosphate (R01829, EC 4.1.2.13). Catalysed by fructose-bisphosphate aldolase, class I: AV940_04185.
9) From the product of step 7: D-Erythrose 4-phosphate + D-Fructose 6-phosphate <=> Sedoheptulose 7-phosphate + D-Glyceraldehyde 3-phosphate. Reaction R08575 (AV940_15275), as in step 7 of module M00004.
10) From the product of step 8: Sedoheptulose 1,7-bisphosphate => Sedoheptulose 7-phosphate. Reaction R01845. No gene is listed for this step.
11) Sedoheptulose 7-phosphate + D-Glyceraldehyde 3-phosphate <=> D-Ribose 5-phosphate + D-Xylulose 5-phosphate. Reaction R01641 (AV940_04170), as in step 6 of module M00004.
12) D-Ribose 5-phosphate <=> D-Ribulose 5-phosphate. Reaction R01056 (AV940_14870), as in step 5 of module M00004.
13) From the product of step 11: D-Xylulose 5-phosphate <=> D-Ribulose 5-phosphate. Reaction R01529 (AV940_02055), as in step 4 of module M00004.
14) D-Ribulose 5-phosphate => D-Ribulose 1,5-bisphosphate. ATP + D-Ribulose 5-phosphate <=> ADP + D-Ribulose 1,5-bisphosphate (R01523, EC 2.7.1.19). Catalysed by phosphoribulokinase: AV940_18935.

## Photorespiration (module M00532, partly present)
1) D-Ribulose 1,5-bisphosphate => 2-Phosphoglycolate + 3-Phospho-D-glycerate. Reaction R03140. No gene is listed for this step.
2) 2-Phosphoglycolate => Glycolate. Reaction R01334. No gene is listed for this step.
3) Glycolate + Oxygen => Glyoxylate + Hydrogen peroxide. Reaction R00475. No gene is listed for this step.
4) Hydrogen peroxide => Oxygen. 2 Hydrogen peroxide <=> Oxygen + 2 H2O (R00009, EC 1.11.1.6). Catalysed by catalase: AV940_11845, AV940_17090.
5) From the product of step 3: Glyoxylate + L-Glutamate => 2-Oxoglutarate + Glycine. Glycine + 2-Oxoglutarate <=> Glyoxylate + L-Glutamate (R00372, EC 2.6.1.44). Catalysed by alanine-glyoxylate transaminase / serine-glyoxylate transaminase / serine-pyruvate transaminase: AV940_05140.
  Alternative to step 5: Glyoxylate => Glycine. L-Alanine + Glyoxylate <=> Pyruvate + Glycine (R00369, EC 2.6.1.44). Catalysed by alanine-glyoxylate transaminase / serine-glyoxylate transaminase / serine-pyruvate transaminase: AV940_05140.
6) Glycine => L-Serine. 5,10-Methylenetetrahydrofolate + Glycine + H2O <=> Tetrahydrofolate + L-Serine (R00945, EC 2.1.2.1). Catalysed by glycine hydroxymethyltransferase: glyA (AV940_00520), glyA (AV940_12865).
7) L-Serine + Glyoxylate <=> Hydroxypyruvate + Glycine (R00588, EC 2.6.1.45). Catalysed by alanine-glyoxylate transaminase / serine-glyoxylate transaminase / serine-pyruvate transaminase: AV940_05140.
8) Hydroxypyruvate => D-Glycerate. D-Glycerate + NAD+ <=> Hydroxypyruvate + NADH + H+ (R01388, EC 1.1.1.29). Catalysed by glycerate dehydrogenase: AV940_19370.
9) D-Glycerate => 3-Phospho-D-glycerate. ATP + D-Glycerate <=> ADP + 3-Phospho-D-glycerate (R01514, EC 2.7.1.31). Catalysed by D-glycerate 3-kinase: AV940_05930.
10) From the product of step 7: Glycine => Ammonia. Reaction R01221 (AV940_14750, AV940_14935, gcvT, AV940_14755), as in step 4 of module M00621.

## Formaldehyde assimilation, serine pathway (module M00346, partly present)
1) Glycine => L-Serine. Reaction R00945 (glyA), as in step 6 of module M00532.
2) L-Serine => Hydroxypyruvate. Reaction R00588 (AV940_05140), as in step 7 of module M00532.
3) Hydroxypyruvate => D-Glycerate. Reaction R01388 (AV940_19370), as in step 8 of module M00532.
4) D-Glycerate => 2-Phospho-D-glycerate. D-Glycerate + ATP <=> 2-Phospho-D-glycerate + ADP (R08572, EC 2.7.1.165). Catalysed by glycerate 2-kinase: AV940_15535.
5) 2-Phospho-D-glycerate <=> Phosphoenolpyruvate. Reaction R00658 (eno), as in step 9 of module M00001.
6) Phosphoenolpyruvate => Oxaloacetate. Orthophosphate + Oxaloacetate <=> H2O + Phosphoenolpyruvate + CO2 (R00345, EC 4.1.1.31). Catalysed by phosphoenolpyruvate carboxylase: AV940_16920.
7) Oxaloacetate <=> (S)-Malate. Reaction R00342 (AV940_16930), as in step 10 of module M00009.
8) (S)-Malate => L-Malyl-CoA. Reaction R01256. No gene is listed for this step.
9) L-Malyl-CoA <=> Glyoxylate. Reaction R00473. No gene is listed for this step.
10) Glyoxylate => Glycine. Reaction R00588 (AV940_05140), as in step 7 of module M00532.

## Further reactions
  Acetyl-CoA => Malonyl-CoA. ATP + Acetyl-CoA + HCO3- <=> ADP + Orthophosphate + Malonyl-CoA (R00742, EC 6.4.1.2). Catalysed by acetyl-CoA carboxylase, biotin carboxylase subunit: AV940_18840; acetyl-CoA carboxylase carboxyl transferase subunit alpha: AV940_04960; acetyl-CoA carboxylase carboxyl transferase subunit beta: AV940_12165; acetyl-CoA carboxylase biotin carboxyl carrier protein: AV940_18835.
  3-Hydroxypropionyl-CoA => Propenoyl-CoA. 3-Hydroxypropionyl-CoA <=> Propenoyl-CoA + H2O (R03045, EC 4.2.1.17). Catalysed by 3-hydroxyacyl-CoA dehydrogenase / enoyl-CoA hydratase / 3-hydroxybutyryl-CoA epimerase: fadJ (AV940_08845); 3-hydroxyacyl-CoA dehydrogenase / enoyl-CoA hydratase / 3-hydroxybutyryl-CoA epimerase / enoyl-CoA isomerase: fadB (AV940_02840).
  (S)-Methylmalonyl-CoA => (R)-Methylmalonyl-CoA. (R)-Methylmalonyl-CoA <=> (S)-Methylmalonyl-CoA (R02765, EC 5.1.99.1). Catalysed by methylmalonyl-CoA/ethylmalonyl-CoA epimerase: AV940_14375.
  Crotonoyl-CoA <=> (S)-3-Hydroxybutanoyl-CoA. (S)-3-Hydroxybutanoyl-CoA <=> Crotonoyl-CoA + H2O (R03026, EC 4.2.1.17). Catalysed by 3-hydroxyacyl-CoA dehydrogenase / enoyl-CoA hydratase / 3-hydroxybutyryl-CoA epimerase: fadJ; 3-hydroxyacyl-CoA dehydrogenase / enoyl-CoA hydratase / 3-hydroxybutyryl-CoA epimerase / enoyl-CoA isomerase: fadB.
  (S)-3-Hydroxybutanoyl-CoA <=> Acetoacetyl-CoA. (S)-3-Hydroxybutanoyl-CoA + NAD+ <=> Acetoacetyl-CoA + NADH + H+ (R01975, EC 1.1.1.35). Catalysed by 3-hydroxyacyl-CoA dehydrogenase / enoyl-CoA hydratase / 3-hydroxybutyryl-CoA epimerase: fadJ; 3-hydroxyacyl-CoA dehydrogenase / enoyl-CoA hydratase / 3-hydroxybutyryl-CoA epimerase / enoyl-CoA isomerase: fadB; 3-hydroxyacyl-CoA dehydrogenase: AV940_02790.
  Acetoacetyl-CoA <=> Acetyl-CoA. 2 Acetyl-CoA <=> CoA + Acetoacetyl-CoA (R00238, EC 2.3.1.9). Catalysed by acetyl-CoA C-acetyltransferase: AV940_02795, AV940_07110.
  Pyruvate => Phosphoenolpyruvate. ATP + Pyruvate + H2O <=> AMP + Phosphoenolpyruvate + Orthophosphate (R00199, EC 2.7.9.2). Catalysed by pyruvate, water dikinase: AV940_06745.
  (2S)-Ethylmalonyl-CoA <=> (2R)-Ethylmalonyl-CoA (R09979, EC 5.1.99.1). Catalysed by methylmalonyl-CoA/ethylmalonyl-CoA epimerase: AV940_14375.
  (S)-Malate <=> Pyruvate. (S)-Malate + NAD+ <=> Pyruvate + CO2 + NADH + H+ (R00214, EC 1.1.1.38). Catalysed by malate dehydrogenase (oxaloacetate-decarboxylating): AV940_02125.
  Acetate => Acetyl-CoA. ATP + Acetate + CoA <=> AMP + Diphosphate + Acetyl-CoA (R00235, EC 6.2.1.1). Catalysed by acetyl-CoA synthetase: AV940_17055.
  10-Formyltetrahydrofolate => 5,10-Methenyltetrahydrofolate. 5,10-Methenyltetrahydrofolate + H2O <=> 10-Formyltetrahydrofolate + H+ (R01655, EC 3.5.4.9). Catalysed by methylenetetrahydrofolate dehydrogenase (NADP+) / methenyltetrahydrofolate cyclohydrolase: AV940_13160.
  5,10-Methenyltetrahydrofolate => 5,10-Methylenetetrahydrofolate. 5,10-Methylenetetrahydrofolate + NADP+ <=> 5,10-Methenyltetrahydrofolate + NADPH (R01220, EC 1.5.1.5). Catalysed by methylenetetrahydrofolate dehydrogenase (NADP+) / methenyltetrahydrofolate cyclohydrolase: AV940_13160.
  5,10-Methylenetetrahydrofolate => 5-Methyltetrahydrofolate. 5-Methyltetrahydrofolate + NAD+ <=> 5,10-Methylenetetrahydrofolate + NADH + H+ (R07168, EC 1.5.1.54). Catalysed by methylenetetrahydrofolate reductase (NADH): metF (AV940_17565).
  3-Oxopropanoate => Acetyl-CoA. 3-Oxopropanoate + CoA + NAD+ <=> Acetyl-CoA + CO2 + NADH + H+ (R00705, EC 1.2.1.18, 1.2.1.27). Catalysed by malonate-semialdehyde dehydrogenase (acetylating) / methylmalonate-semialdehyde dehydrogenase: AV940_00625, AV940_00780.
  3-Oxopropanoate => Acetyl-CoA. 3-Oxopropanoate + CoA + NADP+ <=> Acetyl-CoA + CO2 + NADPH + H+ (R00706, EC 1.2.1.18). Catalysed by malonate-semialdehyde dehydrogenase (acetylating) / methylmalonate-semialdehyde dehydrogenase: AV940_00625, AV940_00780.
  2-Dehydro-3-deoxy-D-gluconate => 2-Dehydro-3-deoxy-6-phospho-D-gluconate. ATP + 2-Dehydro-3-deoxy-D-gluconate <=> ADP + 2-Dehydro-3-deoxy-6-phospho-D-gluconate (R01541, EC 2.7.1.45). Catalysed by 2-dehydro-3-deoxygluconokinase: AV940_11615, AV940_16400.
  Oxaloacetate => Phosphoenolpyruvate. ATP + Oxaloacetate <=> ADP + Phosphoenolpyruvate + CO2 (R00341, EC 4.1.1.49). Catalysed by phosphoenolpyruvate carboxykinase (ATP): AV940_18970.
  (S)-Malate <=> Pyruvate + CO2. (S)-Malate + NADP+ <=> Pyruvate + CO2 + NADPH + H+ (R00216, EC 1.1.1.40). Catalysed by malate dehydrogenase (oxaloacetate-decarboxylating)(NADP+): AV940_17555.
  D-Ribose 5-phosphate <=> 5-Phospho-alpha-D-ribose 1-diphosphate. ATP + D-Ribose 5-phosphate <=> AMP + 5-Phospho-alpha-D-ribose 1-diphosphate (R01049, EC 2.7.6.1). Catalysed by ribose-phosphate pyrophosphokinase: AV940_07830.
  Pyruvate => Acetyl-CoA. Pyruvate + CoA + NAD+ <=> Acetyl-CoA + CO2 + NADH + H+ (R00209, EC 1.2.1.104). Catalysed by pyruvate dehydrogenase E1 component: aceE (AV940_14945); dihydrolipoyl dehydrogenase: AV940_14935; pyruvate dehydrogenase E2 component (dihydrolipoyllysine-residue acetyltransferase): aceF (AV940_14940).
  Crotonoyl-CoA => Butanoyl-CoA. Butanoyl-CoA + NAD+ <=> Crotonoyl-CoA + NADH + H+ (R01171, EC 1.3.1.44). Catalysed by enoyl-[acyl-carrier protein] reductase / trans-2-enoyl-CoA reductase (NAD+): AV940_16910.
  2-Oxoglutarate => Succinyl-CoA. 2-Oxoglutarate + CoA + NAD+ <=> Succinyl-CoA + CO2 + NADH + H+ (R08549, EC 1.2.1.105). Catalysed by 2-oxoglutarate dehydrogenase E1 component: AV940_10395; dihydrolipoyl dehydrogenase: AV940_14935; 2-oxoglutarate dehydrogenase E2 component (dihydrolipoamide succinyltransferase): AV940_10390.
  alpha-D-Glucose 6-phosphate <=> beta-D-Fructose 6-phosphate (R02740, EC 5.3.1.9). Catalysed by glucose-6-phosphate isomerase: AV940_15280.
  L-Serine => Ammonia + Pyruvate. L-Serine <=> Pyruvate + Ammonia (R00220, EC 4.3.1.17, 4.3.1.19). Catalysed by L-serine dehydratase: AV940_00560, AV940_05075; threonine dehydratase: AV940_16800, AV940_19295.
  D-Gluconic acid => 6-Phospho-D-gluconate. ATP + D-Gluconic acid <=> ADP + 6-Phospho-D-gluconate (R01737, EC 2.7.1.12). Catalysed by gluconokinase: AV940_06130, AV940_06695.
  Formaldehyde => Formate. S-Formylglutathione + H2O <=> Formate + Glutathione (R00527, EC 3.1.2.12). Catalysed by S-formylglutathione hydrolase: AV940_16660.
  Formaldehyde => Formate. S-(Hydroxymethyl)glutathione + NAD+ <=> S-Formylglutathione + NADH + H+ (R06983, EC 1.1.1.284). Catalysed by S-(hydroxymethyl)glutathione dehydrogenase / alcohol dehydrogenase: AV940_15315.

## Modules complete in this genome
  Serine biosynthesis, glycerate-3P => serine (M00020)
  Cysteine biosynthesis, serine => cysteine (M00021)
  Citrate cycle, first carbon oxidation, oxaloacetate => 2-oxoglutarate (M00010)
  Citrate cycle, second carbon oxidation, 2-oxoglutarate => oxaloacetate (M00011)
  Glyoxylate cycle (M00012)
  Glycolysis, core module involving three-carbon compounds (M00002)
  Pentose phosphate pathway (Pentose phosphate cycle) (M00004)
  PRPP biosynthesis, ribose-5P => PRPP (M00005)
  Pentose phosphate pathway, oxidative phase, glucose-6P => ribulose-5P (M00006)
  Glycolysis (Embden-Meyerhof pathway), glucose => pyruvate (M00001)
  Pentose phosphate pathway, non-oxidative phase, fructose-6P => ribose-5P (M00007)
  Entner-Doudoroff pathway, glucose-6P => glyceraldehyde-3P + pyruvate (M00008)
  Citrate cycle (TCA cycle, Krebs cycle) (M00009)
  Glycine cleavage system (M00621)
  Phosphate acetyltransferase-acetate kinase pathway, acetyl-CoA => acetate (M00579)
  CAM (Crassulacean acid metabolism), dark (M00168)
  Pyruvate oxidation, pyruvate => acetyl-CoA (M00307)
  Methylcitrate cycle (M00982)
